Pathway: Glycine, serine and threonine metabolism - Sinorhizobium fredii NGR234
KEGG pathway rhi00260
Organism: Sinorhizobium fredii NGR234 (Prokaryotes > Bacteria > Alphaproteobacteria > Sinorhizobium)
The steps and any description are KEGG's general ones. This genome's genes are matched to them by orthology.
Class: Metabolism > Amino acid metabolism

Serine is derived from 3-phospho-D-glycerate, an intermediate of glycolysis, and glycine is derived from serine. Threonine is an essential amino acid, which animals cannot synthesize. In bacteria and plants, threonine is derived from aspartate.

Threonine biosynthesis, aspartate => homoserine => threonine (module M00018, complete in this genome):
(1) L-Aspartate => 4-Phospho-L-aspartate. ATP + L-Aspartate <=> ADP + 4-Phospho-L-aspartate (R00480, EC 2.7.2.4). Catalysed by aspartate kinase: lysC (NGR_c26590).
(2) 4-Phospho-L-aspartate => L-Aspartate 4-semialdehyde. L-Aspartate 4-semialdehyde + Orthophosphate + NADP+ <=> 4-Phospho-L-aspartate + NADPH + H+ (R02291, EC 1.2.1.11). Catalysed by aspartate-semialdehyde dehydrogenase: NGR_c33220.
(3) L-Aspartate 4-semialdehyde <=> L-Homoserine. L-Homoserine + NAD+ <=> L-Aspartate 4-semialdehyde + NADH + H+ (R01773, EC 1.1.1.3). Catalysed by homoserine dehydrogenase: thrA (NGR_c14020), thrA (NGR_b07030). Alternatively: L-Homoserine + NADP+ <=> L-Aspartate 4-semialdehyde + NADPH + H+ (R01775, EC 1.1.1.3). Catalysed by homoserine dehydrogenase: thrA.
(4) L-Homoserine => O-Phospho-L-homoserine. ATP + L-Homoserine <=> ADP + O-Phospho-L-homoserine (R01771, EC 2.7.1.39). Catalysed by homoserine kinase type II: thrB (NGR_c05340), thrB (NGR_b07000).
(5) O-Phospho-L-homoserine => L-Threonine. O-Phospho-L-homoserine + H2O <=> L-Threonine + Orthophosphate (R01466, EC 4.2.3.1). Catalysed by threonine synthase: thrC (NGR_c05430).

Betaine degradation, bacteria, betaine => pyruvate (module M00975, complete in this genome):
(1) Betaine => N,N-Dimethylglycine. Betaine + NADH + H+ + Oxygen <=> N,N-Dimethylglycine + NAD+ + Formaldehyde + H2O (R13016, EC 1.14.13.251). Catalysed by glycine betaine monooxygenase A: NGR_c04860, NGR_c26320; glycine betaine monooxygenase B: NGR_c26310, NGR_c04870.
(2) N,N-Dimethylglycine => Sarcosine. N,N-Dimethylglycine + Tetrahydrofolate + Electron-transferring flavoprotein <=> Sarcosine + 5,10-Methylenetetrahydrofolate + Reduced electron-transferring flavoprotein (R01565, EC 1.5.8.4). Catalysed by dimethylglycine dehydrogenase: NGR_c21820, NGR_b16530.
(3) Sarcosine => Glycine. Sarcosine + H2O + Oxygen <=> Glycine + Formaldehyde + Hydrogen peroxide (R00610, EC 1.5.3.1). Catalysed by sarcosine oxidase, subunit alpha: soxA1 (NGR_c29020); sarcosine oxidase, subunit beta: soxB1 (NGR_c29040); sarcosine oxidase, subunit delta: soxD1 (NGR_c29030); sarcosine oxidase, subunit gamma: soxG1 (NGR_c29010). Alternatively: Sarcosine + Tetrahydrofolate + Oxygen <=> Glycine + 5,10-Methylenetetrahydrofolate + Hydrogen peroxide (R12967, EC 1.5.3.24). Catalysed by sarcosine oxidase, subunit alpha: soxA1; sarcosine oxidase, subunit beta: soxB1; sarcosine oxidase, subunit delta: soxD1; sarcosine oxidase, subunit gamma: soxG1.
(4) Glycine <=> L-Serine. 5,10-Methylenetetrahydrofolate + Glycine + H2O <=> Tetrahydrofolate + L-Serine (R00945, EC 2.1.2.1). Catalysed by glycine hydroxymethyltransferase: glyA (NGR_c09570).
(5) L-Serine => Pyruvate. L-Serine <=> Pyruvate + Ammonia (R00220, EC 4.3.1.17, 4.3.1.19). Catalysed by L-serine dehydratase: NGR_c12440; threonine dehydratase: ilvA2 (NGR_c14880), NGR_c28640, eutB (NGR_a01490), NGR_b06490, NGR_b06860, NGR_b19680, ilvA1 (NGR_b23270).

Ectoine degradation, ectoine => aspartate (module M00919, complete in this genome):
(1) Ectoine => N(alpha)-Acetyl-L-2,4-diaminobutyrate. Ectoine + H2O <=> N(alpha)-Acetyl-L-2,4-diaminobutyrate (R09800, EC 3.5.4.44). Catalysed by ectoine hydrolase: NGR_b23250, NGR_a01460, NGR_a01470.
(2) N(alpha)-Acetyl-L-2,4-diaminobutyrate => L-2,4-Diaminobutanoate. N(alpha)-Acetyl-L-2,4-diaminobutyrate + H2O <=> L-2,4-Diaminobutanoate + Acetate (R09801, EC 3.5.1.125). Catalysed by N2-acetyl-L-2,4-diaminobutanoate deacetylase: NGR_b23240.
(3) L-2,4-Diaminobutanoate => L-Aspartate 4-semialdehyde. L-Glutamate + L-Aspartate 4-semialdehyde <=> 2-Oxoglutarate + L-2,4-Diaminobutanoate (R06977, EC 2.6.1.76). Catalysed by diaminobutyrate-2-oxoglutarate transaminase: bxrG (NGR_a01910); L-2,4-diaminobutyrate transaminase: NGR_b23380, NGR_a01380, NGR_b06800.
(4) L-Aspartate 4-semialdehyde => L-Aspartate. L-Aspartate 4-semialdehyde + NAD+ + H2O <=> L-Aspartate + NADH + H+ (R09805, EC 1.2.1.-). Catalysed by aspartate-semialdehyde dehydrogenase: NGR_b23370.

Serine biosynthesis, glycerate-3P => serine (module M00020, complete in this genome):
(1) 3-Phospho-D-glycerate <=> 3-Phosphonooxypyruvate. 3-Phospho-D-glycerate + NAD+ <=> 3-Phosphonooxypyruvate + NADH + H+ (R01513, EC 1.1.1.95). Catalysed by D-3-phosphoglycerate dehydrogenase / 2-oxoglutarate reductase: NGR_c27700, NGR_b17460.
(2) 3-Phosphonooxypyruvate <=> O-Phospho-L-serine. O-Phospho-L-serine + 2-Oxoglutarate <=> 3-Phosphonooxypyruvate + L-Glutamate (R04173, EC 2.6.1.52). Catalysed by phosphoserine aminotransferase: serC (NGR_c27710).
(3) O-Phospho-L-serine => L-Serine. O-Phospho-L-serine + H2O <=> L-Serine + Orthophosphate (R00582, EC 3.1.3.3). Catalysed by phosphoserine phosphatase: serB (NGR_c20220).

Betaine biosynthesis, choline => betaine (module M00555, complete in this genome):
(1) Choline => Betaine aldehyde. Choline + Acceptor <=> Betaine aldehyde + Reduced acceptor (R01025, EC 1.1.99.1). Catalysed by choline dehydrogenase: NGR_b04630, betA (NGR_c06990).
(2) Betaine aldehyde => Betaine. Betaine aldehyde + NAD+ + H2O <=> Betaine + NADH + 2 H+ (R02565, EC 1.2.1.8). Catalysed by betaine-aldehyde dehydrogenase: NGR_c30160, betB (NGR_c07000). Alternatively: Betaine aldehyde + NADP+ + H2O <=> Betaine + NADPH + 2 H+ (R02566, EC 1.2.1.8). Catalysed by betaine-aldehyde dehydrogenase: NGR_c30160, betB.

Glycine cleavage system (module M00621, complete in this genome):
(1) Glycine + Lipoylprotein <=> [Protein]-S8-aminomethyldihydrolipoyllysine + CO2 (R03425, EC 1.4.4.2). Catalysed by glycine cleavage system P protein (glycine dehydrogenase): gcvP (NGR_c15470).
(2) [Protein]-S8-aminomethyldihydrolipoyllysine + Tetrahydrofolate <=> Dihydrolipoylprotein + 5,10-Methylenetetrahydrofolate + Ammonia (R04125, EC 2.1.2.10). Catalysed by glycine cleavage system T protein (aminomethyltransferase): gcvT (NGR_c15490).
(3) Dihydrolipoylprotein => Lipoylprotein. Dihydrolipoylprotein + NAD+ <=> Lipoylprotein + NADH + H+ (R03815, EC 1.8.1.4). Catalysed by dihydrolipoyl dehydrogenase: NGR_c12880, lpdA2 (NGR_c29920), lpdA1 (NGR_c31220), NGR_b19370.
(4) From the substrate of step 2: Glycine + Tetrahydrofolate => Ammonia + 5,10-Methylenetetrahydrofolate. Glycine + Tetrahydrofolate + NAD+ <=> 5,10-Methylenetetrahydrofolate + Ammonia + CO2 + NADH + H+ (R01221, EC 1.4.1.27). Catalysed by glycine cleavage system P protein (glycine dehydrogenase): gcvP; dihydrolipoyl dehydrogenase: NGR_c12880, lpdA2, lpdA1, NGR_b19370; glycine cleavage system T protein (aminomethyltransferase): gcvT; glycine cleavage system H protein: gcvH (NGR_c15480).

Further reactions:
N(gamma)-Acetyldiaminobutyrate => Ectoine. N(gamma)-Acetyldiaminobutyrate <=> H2O + Ectoine (R06979, EC 4.2.1.108). Catalysed by L-ectoine synthase: NGR_c33350.
L-Serine + L-Homocysteine => L-Cystathionine. L-Serine + L-Homocysteine <=> L-Cystathionine + H2O (R01290, EC 4.2.1.22). Catalysed by cystathionine beta-synthase: conserved putative cysteine synthase (NGR_a00730), NGR_b03540.
5-Hydroxyectoine <=> (2S,3S)-2-Acetamido-3-hydroxy-4-aminobutyrate. 5-Hydroxyectoine + H2O <=> (2S,3S)-2-Acetamido-3-hydroxy-4-aminobutyrate (R13638, EC 3.5.4.44). Catalysed by ectoine hydrolase: NGR_b23250, NGR_a01460, NGR_a01470.
(2S,3S)-2-Acetamido-3-hydroxy-4-aminobutyrate => 4-Amino-L-allothreonine. (2S,3S)-2-Acetamido-3-hydroxy-4-aminobutyrate + H2O <=> 4-Amino-L-allothreonine + Acetate (R13639, EC 3.5.1.125). Catalysed by N2-acetyl-L-2,4-diaminobutanoate deacetylase: NGR_b23240.
L-Threonine <=> Glycine. L-Threonine <=> Glycine + Acetaldehyde (R00751, EC 4.1.2.48). Catalysed by threonine aldolase: NGR_c28700, NGR_b06890.
Glycine <=> L-2-Amino-3-oxobutanoic acid. Acetyl-CoA + Glycine <=> CoA + L-2-Amino-3-oxobutanoic acid (R00371, EC 2.3.1.29). Catalysed by glycine C-acetyltransferase: kbl (NGR_c22700).
Glycine <=> Glyoxylate. Glycine + 2-Oxoglutarate <=> Glyoxylate + L-Glutamate (R00372, EC 2.6.1.44). Catalysed by alanine-glyoxylate transaminase / serine-glyoxylate transaminase / serine-pyruvate transaminase: NGR_b19550, NGR_c26220.
Glycine => 5-Aminolevulinate. Succinyl-CoA + Glycine <=> 5-Aminolevulinate + CoA + CO2 (R00830, EC 2.3.1.37). Catalysed by 5-aminolevulinate synthase: hemA (NGR_c30700).
Glycine <=> L-Allothreonine. L-Allothreonine <=> Glycine + Acetaldehyde (R06171, EC 4.1.2.48). Catalysed by threonine aldolase: NGR_c28700, NGR_b06890.
L-Allothreonine => L-2-Amino-3-oxobutanoic acid. L-Allothreonine + NADP+ <=> L-2-Amino-3-oxobutanoic acid + NADPH + H+ (R10851, EC 1.1.1.381). Catalysed by 3-hydroxy acid dehydrogenase / malonic semialdehyde reductase: NGR_a03840.
L-Threonine => 2-Oxobutanoate. L-Threonine <=> 2-Oxobutanoate + Ammonia (R00996, EC 4.3.1.19). Catalysed by threonine dehydratase: ilvA2, NGR_c28640, eutB, NGR_b06490, NGR_b06860, NGR_b19680, ilvA1.
L-Threonine => L-2-Amino-3-oxobutanoic acid. L-Threonine + NAD+ <=> L-2-Amino-3-oxobutanoic acid + NADH + H+ (R01465, EC 1.1.1.103). Catalysed by threonine 3-dehydrogenase: tdh (NGR_c22690).
L-Serine <=> Hydroxypyruvate. L-Serine + Pyruvate <=> Hydroxypyruvate + L-Alanine (R00585, EC 2.6.1.51). Catalysed by alanine-glyoxylate transaminase / serine-glyoxylate transaminase / serine-pyruvate transaminase: NGR_b19550, NGR_c26220.
L-Serine <=> Glycine. L-Serine + Glyoxylate <=> Hydroxypyruvate + Glycine (R00588, EC 2.6.1.45). Catalysed by alanine-glyoxylate transaminase / serine-glyoxylate transaminase / serine-pyruvate transaminase: NGR_b19550, NGR_c26220.
L-Serine => L-Cysteine. L-Serine + Hydrogen sulfide <=> L-Cysteine + H2O (R00891, EC 4.2.1.22). Catalysed by cystathionine beta-synthase: conserved putative cysteine synthase, NGR_b03540.
L-Serine => Phosphatidylserine. CDP-diacylglycerol + L-Serine <=> CMP + Phosphatidylserine (R01800, EC 2.7.8.8). Catalysed by CDP-diacylglycerol---serine O-phosphatidyltransferase: pssA (NGR_c08730).
L-Serine => L-Tryptophan. L-Serine + Indoleglycerol phosphate <=> L-Tryptophan + D-Glyceraldehyde 3-phosphate + H2O (R02722, EC 4.2.1.20). Catalysed by tryptophan synthase alpha chain: trpA (NGR_c33790); tryptophan synthase beta chain: trpB (NGR_c33780).
D-Glycerate <=> Hydroxypyruvate. D-Glycerate + NAD+ <=> Hydroxypyruvate + NADH + H+ (R01388, EC 1.1.1.81). Catalysed by glyoxylate/hydroxypyruvate reductase: NGR_b06370, NGR_c34780.
D-Glycerate <=> Hydroxypyruvate. D-Glycerate + NADP+ <=> Hydroxypyruvate + NADPH + H+ (R01392, EC 1.1.1.79, 1.1.1.81). Catalysed by glyoxylate/hydroxypyruvate reductase: NGR_b06370, NGR_c34780.
D-Glycerate => 2-Phospho-D-glycerate. D-Glycerate + ATP <=> 2-Phospho-D-glycerate + ADP (R08572, EC 2.7.1.165). Catalysed by glycerate 2-kinase: ttuD1 (NGR_b16650), NGR_b20390, ttuD2 (NGR_c33150).
2-Phospho-D-glycerate <=> 3-Phospho-D-glycerate (R01518, EC 5.4.2.11). Catalysed by 2,3-bisphosphoglycerate-dependent phosphoglycerate mutase: gpmA (NGR_c34890).

Modules complete in this genome:
Serine biosynthesis, glycerate-3P => serine (M00020)
Threonine biosynthesis, aspartate => homoserine => threonine (M00018)
Betaine biosynthesis, choline => betaine (M00555)
Glycine cleavage system (M00621)
Betaine degradation, bacteria, betaine => pyruvate (M00975)
Ectoine degradation, ectoine => aspartate (M00919)
